MEint2729 (celawson87/reverseEcology): One carbon pool by folate
Organism: an organism or community that the file does not name
4 reactions and 3 genes.
The model file names no subsystems; reactions are grouped by the subsystem or pathway that their identifiers have in BiGG, VMH, KEGG or MetaCyc, so a group may be only a fragment of its pathway.

1. 5-methyltetrahydrofolate:NADP+ oxidoreductase (rxn00910_c), EC 1.5.1.20
   NADP + 5-Methyltetrahydrofolate ⇌ NADPH + H+ + 5-10-Methylenetetrahydrofolate  (cytosol)
   Genes: MEint2729_CDS_2188 or MEint2729_CDS_1736

2. 5-methyltetrahydrofolate:NAD+ oxidoreductase (rxn04954_c), EC 1.5.1.20
   NAD + 5-Methyltetrahydrofolate ⇌ NADH + H+ + 5-10-Methylenetetrahydrofolate  (cytosol)
   Genes: MEint2729_CDS_2188 or MEint2729_CDS_1736

3. Formate:tetrahydrofolate ligase (ADP-forming) (rxn00690_c), EC 6.3.4.3
   ATP + Formate + Tetrahydrofolate ⇌ ADP + Phosphate + 10-Formyltetrahydrofolate  (cytosol)
   Genes: MEint2729_CDS_2462

4. 5,10-Methenyltetrahydrofolate 5-hydrolase(decyclizing) (rxn01211_c), EC 3.5.4.9
   H2O + 5-10-Methenyltetrahydrofolate ⇌ H+ + 10-Formyltetrahydrofolate  (cytosol)
   Genes: MEint2729_CDS_2462